Lactobacillus plantarum strain 8 RA-3 (Tjmoutinho/Lactobacillus): Retinol metabolism
Organism: Lactiplantibacillus plantarum
4 reactions and 7 genes.
The model file names no subsystems; reactions are grouped by the subsystem or pathway that their identifiers have in BiGG, VMH, KEGG or MetaCyc, so a group may be only a fragment of its pathway.

reaction | equation | compartment | EC | gene rule | PMID
Palmitoyl-CoA:retinol O-acyltransferase | Palmitoyl-CoA + Retinol <-> CoA + Retinol palmitate | cytosol | 2.3.1.76 | 1590_._172_._peg_._114 | -
Acyl-CoA:retinol O-acyltransferase | Retinol + Acyl-CoA <-> CoA + H+ + Retinyl ester | cytosol | 2.3.1.76 | 1590_._172_._peg_._114 | -
Retinol:NAD+ oxidoreductase | NAD + Retinol <-> NADH + H+ + Retinal | cytosol | 1.1.1.1, 1.1.1.105 | 1590_._172_._peg_._2102 or 1590_._172_._peg_._2399 or 1590_._172_._peg_._2400 or 1590_._172_._peg_._2974 or 1590_._172_._peg_._676 or 1590_._172_._peg_._852 | -
Palmitoyl-CoA:retinol O-acyltransferase | Palmitoyl-CoA + 11-cis-Retinol <-> CoA + 11-cis-Retinyl palmitate | cytosol | 2.3.1.76 | 1590_._172_._peg_._114 | -

Genes: 1590_._172_._peg_._114, 1590_._172_._peg_._2102, 1590_._172_._peg_._2399, 1590_._172_._peg_._2400, 1590_._172_._peg_._2974, 1590_._172_._peg_._676, 1590_._172_._peg_._852